Cardiolipin Biosynthesis CL(18:2(9Z,11Z)/18:2(9Z,11Z)/18:2(9Z,12Z)/18:2(9Z,11Z)) (SMP0656332)

Organism: Rattus norvegicus
Category: Metabolite Pathway / Metabolic
Propagated by homology from SMP0216545

Description:
Cardiolipin (CL) is an important component of the inner mitochondrial membrane where it constitutes about 20% of the total lipid composition. It is essential for the optimal function of numerous enzymes that are involved in mitochondrial energy metabolism (Wikipedia). Cardiolipin biosynthesis occurs mainly in the mitochondria, but there also exists an alternative synthesis route for CDP-diacylglycerol that takes place in the endoplasmic reticulum. This second route may supplement this pathway. All membrane-localized enzymes are coloured dark green in the image. First, dihydroxyacetone phosphate (or glycerone phosphate) from glycolysis is used by the cytosolic enzyme glycerol-3-phosphate dehydrogenase [NAD(+)] to synthesize sn-glycerol 3-phosphate. Second, the mitochondrial outer membrane enzyme glycerol-3-phosphate acyltransferase esterifies an acyl-group to the sn-1 position of sn-glycerol 3-phosphate to form 1-acyl-sn-glycerol 3-phosphate (lysophosphatidic acid or LPA). Third, the enzyme 1-acyl-sn-glycerol-3-phosphate acyltransferase converts LPA into phosphatidic acid (PA or 1,2-diacyl-sn-glycerol 3-phosphate) by esterifying an acyl-group to the sn-2 position of the glycerol backbone. PA is then transferred to the inner mitochondrial membrane to continue cardiolipin synthesis. Fourth, magnesium-dependent phosphatidate cytidylyltransferase catalyzes the conversion of PA into CDP-diacylglycerol. Fifth, CDP-diacylglycerol--glycerol-3-phosphate 3-phosphatidyltransferase synthesizes phosphatidylglycerophosphate (PGP). Sixth, phosphatidylglycerophosphatase and protein-tyrosine phosphatase dephosphorylates PGP to form phosphatidylglycerol (PG). Last, cardiolipin synthase catalyzes the synthesis of cardiolipin by transferring a phosphatidyl group from a second CDP-diacylglycerol to PG. It requires a divalent metal cation cofactor.

References:
PMID 15057822, PMID 22673903, PMID 15489334, PMID 15632090